De Novo Triacylglycerol Biosynthesis TG(24:0/22:0/22:4(7Z,10Z,13Z,16Z)) (SMP0020190, PW021065)

Organism: Homo sapiens
Category: Metabolic

Summary:
A triglyceride (TG, triacylglycerol, TAG, or triacylglyceride) is an ester derived from glycerol and three fatty acids. Triglycerides are the main constituents of body fat in humans and other animals, as well as vegetable fat. They are also present in the blood to enable the bidirectional transference of adipose fat and blood glucose from the liver, and are a major component of human skin oils. (Wikipedia) De novo biosynthesis of triglycerides is also known as the phosphatidic acid pathway, and it is mainly associated with the liver and adipose tissue. All membrane-localized enzymes are coloured dark green in the image. First, dihydroxyacetone phosphate (or glycerone phosphate) from glycolysis is used by the cytosolic enzyme glycerol-3-phosphate dehydrogenase [NAD(+)] to synthesize sn-glycerol 3-phosphate. Second, the mitochondrial outer membrane enzyme glycerol-3-phosphate acyltransferase esterifies an acyl-group to the sn-1 position of sn-glycerol 3-phosphate to form 1-acyl-sn-glycerol 3-phosphate (lysophosphatidic acid or LPA). The next three steps are localized to the endoplasmic reticulum membrane. The enzyme 1-acyl-sn-glycerol-3-phosphate acyltransferase converts LPA into phosphatidic acid (1,2-diacyl-sn-glycerol 3-phosphate) by esterifying an acyl-group to the sn-2 position of the glycerol backbone. Next, magnesium-dependent phosphatidate phosphatase catalyzes the conversion of phosphatidic acid into diacylglycerol. Last, the enzyme diacylglycerol O-acyltransferase synthesizes triacylglycerol from diacylglycerol and a fatty acyl-CoA.

Proteins:
Glycerol-3-phosphate acyltransferase 1, mitochondrial (GPAM, Q9HCL2); Glycerol-3-phosphate dehydrogenase [NAD(+)], cytoplasmic (GPD1, P21695); 1-acyl-sn-glycerol-3-phosphate acyltransferase alpha (AGPAT1, Q99943); Diacylglycerol O-acyltransferase 1 (DGAT1, O75907); Phosphatidate phosphatase LPIN1 (LPIN1, Q14693)

Metabolites:
Adrenoyl-CoA; Coenzyme A; DG(24:0/22:0/0:0); Dihydroxyacetone phosphate; Docosanoyl-CoA; Glycerol 3-phosphate; Hydrogen Ion; LPA(24:0/0:0); NAD; NADH; PA(24:0/22:0); Phosphate; TG(24:0/22:0/22:4(7Z,10Z,13Z,16Z)); Tetracosanoyl-CoA; Water

Reactions and transport:
1. NADH + Dihydroxyacetone phosphate + Hydrogen Ion => NAD + Glycerol 3-phosphate; catalysed by Glycerol-3-phosphate dehydrogenase [NAD(+)], cytoplasmic (GPD1)
2. Tetracosanoyl-CoA + Glycerol 3-phosphate => Coenzyme A + LPA(24:0/0:0); catalysed by Glycerol-3-phosphate acyltransferase 1, mitochondrial (GPAM)
3. Docosanoyl-CoA + LPA(24:0/0:0) => Coenzyme A + PA(24:0/22:0); catalysed by 1-acyl-sn-glycerol-3-phosphate acyltransferase alpha (AGPAT1)
4. Water + PA(24:0/22:0) => DG(24:0/22:0/0:0) + Phosphate; catalysed by Phosphatidate phosphatase LPIN1 (LPIN1)
5. DG(24:0/22:0/0:0) + Adrenoyl-CoA => Coenzyme A + TG(24:0/22:0/22:4(7Z,10Z,13Z,16Z)); catalysed by Diacylglycerol O-acyltransferase 1 (DGAT1)

Linked pathways:
Glycolysis via Dihydroxyacetone phosphate

References:
PMID 18238778, PMID 21873652, PMID 16214399, PMID 8944226, PMID 24549054, PMID 7772607, PMID 14702039, PMID 17974005